L-serine biosynthesis I in an organism or community that the file does not name
Subsystem of sf301 (PaulineGHG/aucomana), a genome-scale metabolic model of an organism or community that the file does not name. It holds 3 reactions and 6 genes.

1. D-3-phosphoglycerate dehydrogenase
   3-phospho-D-glycerate + NAD+ <=> H+ + 3-phosphooxypyruvate + NADH  (cytosol)
   Genes: SF2898

2. 3-phosphoserine aminotransferase
   O-phospho-L-serine + 2-oxoglutarate <=> L-glutamate + 3-phosphooxypyruvate  (cytosol)
   Genes: (SF0902) or (SF0844)

3. 3-phosphoserine phosphatase
   O-phospho-L-serine + H2O => L-serine + phosphate  (cytosol)
   Genes: (SF4420) or (SF2522) or (SF3767)